C_scindens_ATCC35704 (cumbof/muODE): pyruvate fermentation to butanol I
Organism: an organism or community that the file does not name
11 reactions and 4 genes.

1. Ethanol:NADP+ oxidoreductase (rxn00536_c0), EC 1.1.1.2
   NADP + Ethanol <=> H+ + NADPH + Acetaldehyde  (cytosol)
   Genes: CP036170_1_2174 or CP036170_1_2298 or CP036170_1_482

2. Glycerol:NADP+ oxidoreductase (rxn00765_c0), EC 1.1.1.2
   NADP + Glycerol <=> H+ + NADPH + D-Glyceraldehyde  (cytosol)
   Genes: CP036170_1_2174 or CP036170_1_2298 or CP036170_1_482

3. butanal:NAD+ oxidoreductase (CoA-acylating) (rxn00869_c0), EC 1.2.1.57
   NAD + CoA + Butanal <=> H+ + NADH + Butyryl-CoA  (cytosol)
   Genes: CP036170_1_482

4. butanal:NADP+ oxidoreductase (CoA-acylating) (rxn00870_c0), EC 1.2.1.57
   NADP + CoA + Butanal <=> H+ + NADPH + Butyryl-CoA  (cytosol)
   Genes: CP036170_1_482

5. (R)-Mevalonate:NADP+ oxidoreductase (rxn01609_c0), EC 1.1.1.2
   NADPH + Mevaldate => NADP + Mevalonic acid  (cytosol)
   Genes: CP036170_1_2174 or CP036170_1_2298 or CP036170_1_482

6. indole-3-ethanol:NADP+ oxidoreductase (rxn01939_c0), EC 1.1.1.2
   NADP + Tryptophol <=> H+ + NADPH + Indoleacetaldehyde  (cytosol)
   Genes: CP036170_1_2174 or CP036170_1_2298 or CP036170_1_482

7. rxn02527 (rxn02527_c0), EC 1.1.1.-
   H+ + NADH + Butanal <=> NAD + n-Butanol  (cytosol)
   Genes: CP036170_1_2174 or CP036170_1_2298 or CP036170_1_482

8. rxn02528 (rxn02528_c0), EC 1.1.1.2
   H+ + NADPH + Butanal <=> NADP + n-Butanol  (cytosol)
   Genes: CP036170_1_2174 or CP036170_1_2298 or CP036170_1_482

9. 6-Hydroxyhexanoate:NADP+ oxidoreductase (rxn03546_c0), EC 1.1.1.2
   NADP + 6-Hydroxyhexanoate <=> H+ + NADPH + 6-Oxohexanoate  (cytosol)
   Genes: CP036170_1_2174 or CP036170_1_2298 or CP036170_1_482

10. pyruvate ferredoxin oxidoreductase (rxn05938_c0), EC 1.2.7.1
   H+ + CO2 + Acetyl-CoA + 2 Reducedferredoxin <=> Pyruvate + CoA + 2 Oxidizedferredoxin  (cytosol)

11. Butyryl-CoA dehydrogenase (Etf complex) (rxn90001_c0), EC 1.3.1.109
   2 NADH + 2 Oxidizedferredoxin + Crotonyl-CoA => 2 NAD + Butyryl-CoA + 2 Reducedferredoxin  (cytosol)
   Genes: CP036170_1_1476

Genes: CP036170_1_2174, CP036170_1_2298, CP036170_1_482, CP036170_1_1476